Base excision repair - Shigella flexneri 2457T (serotype 2a)
KEGG pathway sfx03410
Organism: Shigella flexneri 2457T (serotype 2a) (Prokaryotes > Bacteria > Enterobacteria > Shigella)
Genes are placed on KEGG's reference pathway by orthology. The organism may not use every step.
Class: Genetic Information Processing > Replication and repair

Genes:
* nth (S1790): endonuclease III [K10773; EC 3.2.2.-, 4.2.99.18]
* ung (S2815): uracil-DNA-glycosylase [K03648; EC 3.2.2.27]
* mutY (S3161): adenine glycosylase [K03575; EC 3.2.2.31]
* mutM (S4094): formamidopyrimidine DNA glycosylase [K10563; EC 3.2.2.23, 4.2.99.18]
* nei (S0596): endonuclease VIII and DNA N-glycosylase with an AP lyase activity [K05522; EC 3.2.2.-, 4.2.99.18]
* alkA (S2258): 3-methyl-adenine DNA glycosylase II [K01247; EC 3.2.2.21]
* tag (S4186): 3-methyl-adenine DNA glycosylase I [K01246; EC 3.2.2.20]
* xthA (S1594): exonuclease III [K01142; EC 3.1.11.2]
* nfo (S2373): endonuclease IV [K01151; EC 3.1.21.2]
* polA (S3813): DNA polymerase I [K02335; EC 2.7.7.7]
* recJ (S3077): ssDNA exonuclease [K07462; EC 3.1.-.-]
* lig (S2612): DNA ligase [K01972; EC 6.5.1.2]
* yicF (S4082): putative enzyme [K01972; EC 6.5.1.2]
